Pantothenate and CoA biosynthesis - Paenibacillus sp. M2
KEGG pathway pamz00770
Organism: Paenibacillus sp. M2 (Prokaryotes > Bacteria > Bacilli > Paenibacillus)
Derived from the reference map by orthology, which does not show that the pathway is active here.
Only part of this genome's gene assignments is listed here.
Class: Metabolism > Metabolism of cofactors and vitamins

[Reactions]
Pyruvate => (S)-2-Acetolactate. (S)-2-Acetolactate + CO2 <=> 2 Pyruvate (R00226, EC 2.2.1.6). Catalysed by acetolactate synthase I/III small subunit: ilvN (ACETMN_08985).
5,6-Dihydrouracil <=> Uracil. 5,6-Dihydrouracil + NAD+ <=> Uracil + NADH + H+ (R00977, EC 1.3.1.1). Catalysed by dihydropyrimidine dehydrogenase (NAD+) subunit PreA: preA (ACETMN_30660).
